B_wexlerae (DriesClose/Validation-PaRMMoSaHN): dZTP biosynthesis
Organism: an organism or community that the file does not name
31 reactions and 4 genes.

- H2O + NAD => 2 H+ + AMP + Nicotinamide ribonucleotide in the cytosol. NAD+ phosphohydrolase (EC 3.6.1.23, 3.6.1.9, 3.6.1.19), encoded by KMAKEL_02120.
- ATP + 2'-Deoxy-5-hydroxymethylcytidine-5'-diphosphate <=> ADP + 2'-Deoxy-5-hydroxymethylcytidine-5'-triphosphate in the cytosol. ATP:2'-deoxy-5-hydroxymethylcytidine-5'-diphosphate phosphotransferase (EC 2.7.4.6), encoded by KMAKEL_14685.
- ATP + UDP <=> ADP + UTP in the cytosol. ATP:UDP phosphotransferase (EC 2.7.4.6), encoded by KMAKEL_14685.
- H2O + UTP => PPi + 2 H+ + UMP in the cytosol. Uridine triphosphate pyrophosphohydrolase (EC 3.6.1.23, 3.6.1.9, 3.6.1.19), encoded by KMAKEL_02120.
- H2O + FAD => 2 H+ + AMP + FMN in the cytosol. FAD nucleotidohydrolase (EC 3.6.1.23, 3.6.1.9, 3.6.1.19), encoded by KMAKEL_02120.
- H2O + UDP-glucose => 2 H+ + UMP + Glucose-1-phosphate in the cytosol. UDP-glucose glucophosphohydrolase (EC 3.6.1.23, 3.6.1.9, 3.6.1.19), encoded by KMAKEL_02120.
- ATP + GDP <=> ADP + GTP in the cytosol. ATP:GDP phosphotransferase (EC 2.7.4.6), encoded by KMAKEL_14685.
- ATP + NDP <=> ADP + NTP in the cytosol. ATP:nucleoside-diphosphate phosphotransferase (EC 2.7.4.6), encoded by KMAKEL_14685.
- H2O + GTP => PPi + 2 H+ + GMP in the cytosol. GTP diphosphohydrolase (diphosphate-forming) (EC 3.6.1.23, 3.6.1.9, 3.6.1.19), encoded by KMAKEL_02120.
- H+ + ATP + GMP <=> ADP + GDP in the cytosol. ATP:GMP phosphotransferase (EC 2.7.4.8), encoded by KMAKEL_00245.
- H2O + 3-phosphoadenylylsulfate => 2 H+ + Adenosine 3-5-bisphosphate + Sulfate in the cytosol. 3'-phosphoadenylyl-sulfate sulfohydrolase (EC 3.6.1.23, 3.6.1.9, 3.6.1.19), encoded by KMAKEL_02120.
- ATP + CDP <=> ADP + CTP in the cytosol. ATP:CDP phosphotransferase (EC 2.7.4.6), encoded by KMAKEL_14685.
- ATP + IDP <=> ADP + ITP in the cytosol. ATP:IDP phosphotransferase (EC 2.7.4.6), encoded by KMAKEL_14685.
- H2O + ITP => PPi + 2 H+ + IMP in the cytosol. Inosine 5'-triphosphate pyrophosphohydrolase (EC 3.6.1.23, 3.6.1.9, 3.6.1.19), encoded by KMAKEL_02120.
- Adenylosuccinate <=> AMP + Fumarate in the cytosol. N6-(1,2-dicarboxyethyl)AMP AMP-lyase (fumarate-forming) (EC 4.3.2.2), encoded by KMAKEL_15300.
- SAICAR <=> H+ + Fumarate + AICAR in the cytosol. 1-(5'-Phosphoribosyl)-5-amino-4-(N-succinocarboxamide)-imidazole AMP-lyase (EC 4.3.2.2), encoded by KMAKEL_15300.
- ATP + dADP <=> ADP + dATP in the cytosol. ATP:dADP phosphotransferase (EC 2.7.4.6), encoded by KMAKEL_14685.
- ATP + dTDP <=> ADP + TTP in the cytosol. ATP:dTDP phosphotransferase (EC 2.7.4.6), encoded by KMAKEL_14685.
- ATP + dCDP <=> ADP + dCTP in the cytosol. ATP:dCDP phosphotransferase (EC 2.7.4.6), encoded by KMAKEL_14685.
- ATP + dUDP <=> ADP + dUTP in the cytosol. ATP:dUDP phosphotransferase (EC 2.7.4.6), encoded by KMAKEL_14685.
- H2O + dUTP => PPi + 2 H+ + dUMP in the cytosol. dUTP nucleotidohydrolase (EC 3.6.1.23, 3.6.1.9, 3.6.1.19), encoded by KMAKEL_02120.
- H2O + XTP => PPi + 2 H+ + XMP in the cytosol. XTP pyrophosphohydrolase (EC 3.6.1.23, 3.6.1.9, 3.6.1.19), encoded by KMAKEL_02120.
- H2O + Deamido-NAD => 2 H+ + AMP + Nicotinate ribonucleotide in the cytosol. Deamino-NAD+ nucleotidohydrolase (EC 3.6.1.23, 3.6.1.9, 3.6.1.19), encoded by KMAKEL_02120.
- H2O + Dephospho-CoA => 2 H+ + AMP + Phosphopantetheine in the cytosol. Dephospho-CoA nucleotidohydrolase (EC 3.6.1.23, 3.6.1.9, 3.6.1.19), encoded by KMAKEL_02120.
- ATP + dIDP <=> ADP + dITP in the cytosol. ATP:dIDP phosphotransferase (EC 2.7.4.6), encoded by KMAKEL_14685.
- H2O + dITP => PPi + 2 H+ + dIMP in the cytosol. 2'-Deoxyinosine-5'-triphosphate pyrophosphohydrolase (EC 3.6.1.23, 3.6.1.9, 3.6.1.19), encoded by KMAKEL_02120.
- H2O + Dinucleotide => 2 Mononucleotide in the cytosol. Dinucleotide nucleotidohydrolase (EC 3.6.1.23, 3.6.1.9, 3.6.1.19), encoded by KMAKEL_02120.
- H2O + 6-Thioinosine-5'-triphosphate => PPi + H+ + 6-Thioinosine 5'-monophosphate in the cytosol. inosine triphosphate pyrophosphatase (EC 3.6.1.23, 3.6.1.9, 3.6.1.19), encoded by KMAKEL_02120.
- H2O + dGTP => PPi + 2 H+ + dGMP in the cytosol. 2'-Deoxyguanosine 5'-triphosphate diphosphohydrolase (EC 3.6.1.23, 3.6.1.9, 3.6.1.19), encoded by KMAKEL_02120.
- H+ + ATP + dGMP <=> ADP + dGDP in the cytosol. ATP:(d)GMP phosphotransferase (EC 2.7.4.8), encoded by KMAKEL_00245.
- ATP + dGDP <=> ADP + dGTP in the cytosol. ATP:dGDP phosphotransferase (EC 2.7.4.6), encoded by KMAKEL_14685.